Glycolysis/gluconeogenesis in Clostridium symbiosum WAL-14163
Subsystem of AGORA 1.03 Clostridium symbiosum WAL-14163, a genome-scale metabolic model of Clostridium symbiosum WAL-14163. It holds 25 reactions and 34 genes.

1. alcohol dehydrogenase (ethanol) (ALCD2x), EC 1.1.1.1, 1.1.1.71
   ethanol + NAD+ <=> acetaldehyde + H+ + NADH  (cytosol)
   Genes: (742740.3.peg.1326 and 742740.3.peg.4025) or 742740.3.peg.2579 or 742740.3.peg.4828 or 742740.3.peg.529

2. Enolase (ENO), EC 4.2.1.11
   D-Glycerate 2-phosphate <=> H2O + Phosphoenolpyruvate  (cytosol)
   Genes: 742740.3.peg.1738

3. Pyruvate Kinase (PYK), EC 2.7.1.40
   ADP + H+ + Phosphoenolpyruvate => ATP + pyruvate  (cytosol)
   Genes: 742740.3.peg.1442

4. L-Lactate Dehydrogenase (LDH_L), EC 1.1.1.27
   (S)-lactate + NAD+ <=> H+ + NADH + pyruvate  (cytosol)
   Genes: 742740.3.peg.3156 or 742740.3.peg.3384 or 742740.3.peg.701

5. pyruvate dehydrogenase (lipoamide) (PDHa), EC 1.2.4.1
   H+ + lipoamide + pyruvate => S-Acetyldihydrolipoamide + CO2  (cytosol)

6. pyruvate dehydrogenase (dihydrolipoamide) reversible (PDHbr), EC 2.3.1.12, 2.3.1.168
   S-Acetyldihydrolipoamide + CoA <=> Acetyl-CoA + dihydrolipoamide  (cytosol)

7. pyruvate dehydrogenase (dihydrolipoamide dehydrogenase) (PDHc)
   dihydrolipoamide + NAD+ => H+ + lipoamide + NADH  (cytosol)
   Genes: 742740.3.peg.1946 or 742740.3.peg.5005

8. Pyruvate,phosphate dikinase. (PPDK), EC 2.7.9.1
   ATP + phosphate + pyruvate => AMP + H+ + Phosphoenolpyruvate + Diphosphate  (cytosol)
   Genes: 742740.3.peg.1346

9. fructose-1-phosphate kinase (FRUK), EC 2.7.1.56
   ATP + D-Fructose 1-phosphate => ADP + D-Fructose 1,6-bisphosphate + H+  (cytosol)
   Genes: 742740.3.peg.2222 or 742740.3.peg.562

10. Fructose-Bisphosphate Aldolase (FBA), EC 4.1.2.13
   D-Fructose 1,6-bisphosphate <=> Dihydroxyacetone phosphate + Glyceraldehyde 3-phosphate  (cytosol)
   Genes: 742740.3.peg.2462 or 742740.3.peg.3423 or 742740.3.peg.561

11. Triose-Phosphate Isomerase (TPI), EC 5.3.1.1
   Dihydroxyacetone phosphate <=> Glyceraldehyde 3-phosphate  (cytosol)
   Genes: 742740.3.peg.1413

12. Glyceraldehyde-3-Phosphate Dehydrogenase (GAPD), EC 1.2.1.12, 1.2.1.59
   Glyceraldehyde 3-phosphate + NAD+ + phosphate <=> 3-Phospho-D-glyceroyl phosphate + H+ + NADH  (cytosol)
   Genes: 742740.3.peg.1415

13. Acylphosphatase (ACYP), EC 3.6.1.7
   3-Phospho-D-glyceroyl phosphate + H2O => 3-Phospho-D-glycerate + H+ + phosphate  (cytosol)
   Genes: 742740.3.peg.3652

14. Phosphoglycerate Kinase (PGK), EC 2.7.2.3
   3-Phospho-D-glycerate + ATP <=> 3-Phospho-D-glyceroyl phosphate + ADP  (cytosol)
   Genes: 742740.3.peg.1414

15. Phosphoglycerate Mutase (PGM), EC 5.4.2.1, 5.4.2.11, 5.4.2.12
   D-Glycerate 2-phosphate <=> 3-Phospho-D-glycerate  (cytosol)
   Genes: 742740.3.peg.1410

16. Fructose-Bisphosphatase (FBP), EC 3.1.3.11
   D-Fructose 1,6-bisphosphate + H2O => D-Fructose 6-phosphate + phosphate  (cytosol)
   Genes: 742740.3.peg.1562 or 742740.3.peg.3072

17. beta-D-Glucose 6-phosphate ketol-isomerase (G6PI3), EC 5.3.1.9
   beta-D-glucose 6-phosphate <=> D-Fructose 6-phosphate  (cytosol)
   Genes: 742740.3.peg.3992

18. Phosphofructokinase (PFK), EC 2.7.1.11
   ATP + D-Fructose 6-phosphate => ADP + D-Fructose 1,6-bisphosphate + H+  (cytosol)
   Genes: 742740.3.peg.3264 or 742740.3.peg.4097 or 742740.3.peg.445 or 742740.3.peg.4903

19. Glucose-6-Phosphate Isomerase (PGI), EC 5.3.1.9
   D-Glucose 6-phosphate <=> D-Fructose 6-phosphate  (cytosol)
   Genes: 742740.3.peg.3992

20. aldose 1-epimerase (glucose), reversible (GALM1r)
   beta D-glucose <=> D-glucose  (cytosol)
   Genes: 742740.3.peg.1568

21. Hexokinase (D-Glucose:ATP) (HEX1), EC 2.7.1.1, 2.7.1.2
   ATP + D-glucose => ADP + D-Glucose 6-phosphate + H+  (cytosol)
   Genes: 742740.3.peg.4016

22. alpha-D-Glucose 6-phosphate ketol-isomerase (G6PI), EC 5.1.3.15, 5.3.1.9
   D-Glucose 6-phosphate <=> beta-D-glucose 6-phosphate  (cytosol)
   Genes: 742740.3.peg.3992

23. glucose-1-phosphate adenylyltransferase (GLGC), EC 2.7.7.27
   ATP + D-Glucose 1-phosphate + H+ => ADP alpha-D-glucoside(2-) + Diphosphate  (cytosol)
   Genes: 742740.3.peg.4861 and 742740.3.peg.4862

24. ATPD-glucose 6-phosphotransferase (HEXb)
   ATP + beta D-glucose => ADP + beta-D-glucose 6-phosphate + H+  (cytosol)
   Genes: 742740.3.peg.4016

25. Phosphofructokinase (PFK_2), EC 2.7.1.11, 2.7.1.144, 2.7.1.56
   ATP + D-Tagatose 6-phosphate => ADP + H+ + D-Tagatose 1,6-biphosphate  (cytosol)
   Genes: (742740.3.peg.2222 and 742740.3.peg.4903) or 742740.3.peg.3264 or 742740.3.peg.4097 or 742740.3.peg.445 or 742740.3.peg.562